Purine metabolism in Methanococcus maripaludis S2
Subsystem of 2014_05_05_model (marichards/methanococcus), a genome-scale metabolic model of Methanococcus maripaludis S2. It holds 31 reactions and 24 genes.
The model file names no subsystems; reactions are grouped by the subsystem or pathway that their identifiers have in BiGG, VMH, KEGG or MetaCyc, so a group may be only a fragment of its pathway.

1. Ribonucleotide reductase: ATP, EC 1.17.4.2
   Reduced thioredoxin + ATP => Oxidized thioredoxin + H2O + dATP  (cytosol)
   Genes: fig|267377.1.peg.227

2. ATP:nucleoside-diphosphate phosphatransferase, EC 2.7.4.6
   ATP + dADP <=> ADP + dATP  (cytosol)
   Genes: fig|267377.1.peg.283

3. ATP:inosine 5'-phosphotransferase, EC 2.7.1.73
   ATP + Inosine <=> ADP + IMP  (cytosol)
   Genes: fig|267377.1.peg.418

4. IMP 1,2-hydrolase (decyclizing), EC 2.1.2.3, 3.5.4.10
   H2O + IMP <=> FAICAR  (cytosol)
   Genes: fig|267377.1.peg.1373 or fig|267377.1.peg.1310

5. IMP:NAD+ oxidoreductase, EC 1.1.1.205
   H2O + NAD + IMP <=> H + NADH + XMP  (cytosol)
   Genes: fig|267377.1.peg.133

6. Xanthosine-5'-phosphate:L-glutamine amido-ligase (AMP-forming), EC 6.3.5.2
   H2O + ATP + L-Glutamine + XMP => H + PPi + L-Glutamate + AMP + GMP  (cytosol)
   Genes: fig|267377.1.peg.894 and fig|267377.1.peg.1445

7. ATP:inosine 5'-phosphotransferase, EC 2.7.1.73
   ATP + Guanosine <=> ADP + GMP  (cytosol)
   Genes: fig|267377.1.peg.418

8. IMP:L-aspartate ligase (GDP-forming), EC 6.3.4.4
   L-Aspartate + GTP + IMP => 2 H + Phosphate + Adenylosuccinate + GDP  (cytosol)
   Genes: fig|267377.1.peg.1432

9. N6-(1,2-Dicarboxyethyl)AMP AMP-lyase, EC 4.3.2.2
   Adenylosuccinate <=> Fumarate + AMP  (cytosol)
   Genes: fig|267377.1.peg.971

10. 1-(5'-Phosphoribosyl)-5-amino-4-(N-succinocarboxamide)-imidazole, EC 4.3.2.2
   SAICAR <=> Fumarate + AICAR  (cytosol)
   Genes: fig|267377.1.peg.971

11. 10-Formyltetrahydrofolate:5'-phosphoribosyl-5-amino-4-, EC 2.1.2.3
   AICAR + 10-Formyltetrahydrofolate => FAICAR + Tetrahydrofolate  (cytosol)
   Genes: unknown gene

12. 10-Formyltetrahydrofolate:5'-phosphoribosylglycinamide, EC 2.1.2.2
   H + N-Formyl-GAR + Tetrahydrofolate => GAR + 10-Formyltetrahydrofolate  (cytosol)
   Genes: unknown gene

13. 1-(5-Phosphoribosyl)-5-amino-4-carboxyimidazole:L-aspartate ligase, EC 6.3.2.6
   5'-Phosphoribosyl-4-carboxy-5-aminoimidazole + ATP + L-Aspartate => 2 H + Phosphate + ADP + SAICAR  (cytosol)
   Genes: fig|267377.1.peg.540

14. 5'-Phosphoribosylformylglycinamide:L-glutamine amido-ligase, EC 6.3.5.3
   H2O + ATP + L-Glutamine + N-Formyl-GAR => H + Phosphate + ADP + 5'-Phosphoribosylformylglycinamidine + L-Glutamate  (cytosol)
   Genes: fig|267377.1.peg.178 and (fig|267377.1.peg.179 or fig|267377.1.peg.882) and fig|267377.1.peg.179

15. 2-(Formamido)-N1-(5-phosphoribosyl)acetamidine cyclo-ligase, EC 6.3.3.1
   ATP + 5'-Phosphoribosylformylglycinamidine <=> H + Phosphate + ADP + AIR  (cytosol)
   Genes: fig|267377.1.peg.1254

16. ADPribose ribophosphohydrolase, EC 3.6.1.-, 3.6.1.13, 3.6.1.21
   H2O + ADPribose => ribose-5-phosphate + AMP  (cytosol)
   Genes: fig|267377.1.peg.339

17. 5'-Inosinate phosphoribohydrolase, EC 3.2.2.12
   ribose-5-phosphate + HYXN => H2O + IMP  (cytosol)
   Genes: unknown gene

18. ATP:nucleoside-diphosphate phosphatransferase, EC 2.7.4.6
   ATP + IDP <=> ADP + ITP  (cytosol)
   Genes: fig|267377.1.peg.283

19. Ribonucleotide reductase: GTP, EC 1.17.4.2
   Reduced thioredoxin + GTP => Oxidized thioredoxin + H2O + dGTP  (cytosol)
   Genes: fig|267377.1.peg.227

20. ATP:nucleoside-diphosphate phosphatransferase, EC 2.7.4.6
   ATP + dGDP <=> ADP + dGTP  (cytosol)
   Genes: fig|267377.1.peg.283

21. 5-Phosphoribosylamine:pyrophosphate phosphoribosyltransferase, EC 2.4.2.14
   H2O + L-Glutamine + PRPP => PPi + L-Glutamate + 5-Phosphoribosylamine  (cytosol)
   Genes: fig|267377.1.peg.1146

22. 5-Phospho-D-ribosylamine:glycine ligase (ADP-forming), EC 6.3.4.13
   ATP + Glycine + 5-Phosphoribosylamine => H + Phosphate + ADP + GAR  (cytosol)
   Genes: fig|267377.1.peg.392

23. 1-(5-Phospho-D-ribosyl)-5-amino-4-imidazolecarboxylate carboxy-lyase, EC 4.1.1.21
   H + 5'-Phosphoribosyl-4-carboxy-5-aminoimidazole => CO2 + AIR  (cytosol)
   Genes: fig|267377.1.peg.282

24. AMP:pyrophosphate phosphoribosyltransferase, EC 2.4.2.7, 2.4.2.8
   Adenine + PRPP => PPi + AMP  (cytosol)
   Genes: fig|267377.1.peg.660 or fig|267377.1.peg.145

25. ATP pyrophosphate-lyase (cyclizing), EC 4.6.1.1
   ATP => PPi + cAMP  (cytosol)
   Genes: fig|267377.1.peg.1064 or fig|267377.1.peg.1120

26. ATP:nucleoside-diphosphate phosphatransferase, EC 2.7.4.6
   ATP + GDP <=> ADP + GTP  (cytosol)
   Genes: fig|267377.1.peg.283

27. ATP phosphohydrolase (protein-secreting), EC 3.6.1.15, 3.6.1.3, 3.6.1.5
   H2O + ATP => H + Phosphate + ADP  (cytosol)
   Genes: unknown gene

28. rxn04457
   H + 5-Hydroxy-2-oxo-4-ureido-2_5-dihydro-1H-imidazole-5-carboxylate => CO2 + R-Allantoin  (cytosol)
   Genes: unknown gene

29. rxn04456, EC 4.1.1.-
   H + 5-Hydroxy-2-oxo-4-ureido-2_5-dihydro-1H-imidazole-5-carboxylate => CO2 + Allantoin  (cytosol)
   Genes: unknown gene

30. ATP:sulfate adenylyltransferase, EC 2.7.7.4
   H + ATP + Sulfate => PPi + APS  (cytosol)
   Genes: fig|267377.1.peg.941

31. ATP:adenosine 5'-phosphotransferase, EC 2.7.1.20, 2.7.1.74
   ATP + Adenosine => ADP + AMP  (cytosol)
   Genes: fig|267377.1.peg.418

Genes: fig|267377.1.peg.1254, fig|267377.1.peg.227, fig|267377.1.peg.418, fig|267377.1.peg.283, fig|267377.1.peg.1373, fig|267377.1.peg.1310, fig|267377.1.peg.971, fig|267377.1.peg.540, fig|267377.1.peg.178, fig|267377.1.peg.179, fig|267377.1.peg.882, fig|267377.1.peg.339, fig|267377.1.peg.1146, fig|267377.1.peg.133, fig|267377.1.peg.282, fig|267377.1.peg.660, fig|267377.1.peg.145, fig|267377.1.peg.1432, fig|267377.1.peg.1064, fig|267377.1.peg.1120, fig|267377.1.peg.392, fig|267377.1.peg.894, fig|267377.1.peg.1445, fig|267377.1.peg.941